One subsystem of SRR9205642.asm1 (Gibbons-Lab/2021_microbiome_course_data), a genome-scale metabolic model of an organism or community that the file does not name: 3 reactions and 4 genes.
The model file names no subsystems; reactions are grouped by the subsystem or pathway that their identifiers have in BiGG, VMH, KEGG or MetaCyc, so a group may be only a fragment of its pathway.

1. Menaquinol oxidase  71 protons
   2 H+ [cytosol] + Menaquinol 7 [cytosol] + 0.5 O2 [cytosol] -> H2O [cytosol] + 2 H+ [extracellular space] + Menaquinone 7 [cytosol]
   Genes: k141_37_153 or (k141_37_153 and k141_37_414)

2. NADH dehydrogenase  Menaquinone 7  no proton
   H+ + Menaquinone 7 + NADH -> Menaquinol 7 + NAD+  (cytosol)
   Genes: k141_49_194

3. Nitrate reductase
   2 H+ [cytosol] + Menaquinol 7 [cytosol] + Nitrate [cytosol] -> H2O [cytosol] + 2 H+ [extracellular space] + Menaquinone 7 [cytosol] + Nitrite [cytosol]
   Genes: k141_17_300

Subsystem: Membrane bioenergetics